Nucleotide Metabolism in Anaerosalibacter massiliensis
Subsystem of EMBL GEMs Anaerosalibacter massiliensis, a genome-scale metabolic model of Anaerosalibacter massiliensis. It holds 4 reactions and 4 genes.
The model file names no subsystems; reactions are grouped by the subsystem or pathway that their identifiers have in BiGG, VMH, KEGG or MetaCyc, so a group may be only a fragment of its pathway.

reaction | equation | compartment | EC | gene rule | PMID
Adenylate kinase (Inorganic triphosphate) | AMP + Inorganic triphosphate <-> ADP + Diphosphate | cytosol | 2.7.4.3 | WP_042679526.1 | -
CMP deaminase | CMP + H+ + H2O -> Ammonium + UMP | cytosol | 3.5.4.12 | WP_042680598.1 | -
CTP synthase  NH3 | ATP + Ammonium + UTP -> ADP + CTP + 2 H+ + Phosphate | cytosol | 6.3.4.2 | WP_081915214.1 | -
5-Methylcytosine aminohydrolase | H+ + H2O + 5-Methylcytosine <-> Ammonium + Thymine | cytosol | 3.5.4.1 | WP_042679151.1 | -

Genes: WP_042679526.1, WP_042680598.1, WP_081915214.1, WP_042679151.1